NAD de novo biosynthesis IV (anaerobic) in an organism or community that the file does not name
Subsystem of SGB_010 (petemeng/metagenomics-best-practices), a genome-scale metabolic model of an organism or community that the file does not name. It holds 5 reactions and 3 genes.

- ATP + Nicotinamide ribonucleotide <=> PPi + NAD in the cytosol. ATP:nicotinamide-nucleotide adenylyltransferase (EC 2.7.7.1), encoded by SGB_010__k141_7626_240. KEGG R00137; MetaNetX MNXR95841.
- Glycerone-phosphate + Iminoaspartate => 2 H2O + Phosphate + Quinolinate in the cytosol. glycerone phosphate:iminosuccinate alkyltransferase (cyclizing) (EC 2.5.1.72), encoded by SGB_010__k141_7626_99. KEGG R04292; MetaNetX MNXR103400.
- H+ + PRPP + Quinolinate => PPi + CO2 + Nicotinate ribonucleotide in the cytosol. Nicotinate-nucleotide:pyrophosphate phosphoribosyltransferase (carboxylating) (EC 2.4.2.19), encoded by SGB_010__k141_7626_188. KEGG R03348; MetaNetX MNXR101980.
- ATP + Nicotinate ribonucleotide <=> PPi + Deamido-NAD in the cytosol. ATP:nicotinamide-nucleotide adenylyltransferase (EC 2.7.7.1), encoded by SGB_010__k141_7626_240. KEGG R03005; MetaNetX MNXR101978.
- NH3 + ATP + Deamido-NAD => PPi + 2 H+ + NAD + AMP in the cytosol. deamido-NAD+:ammonia ligase (AMP-forming) (EC 6.3.1.5), no gene assigned. KEGG R00189; MetaNetX MNXR101897.